# Cardiolipin Biosynthesis CL(a-13:0/i-21:0/a-21:0/a-17:0)[rac] (SMP0529101)

Organism: Mus musculus
Category: Metabolite Pathway / Metabolic

## Summary
Cardiolipin (CL) is an important component of the inner mitochondrial membrane where it constitutes about 20% of the total lipid composition. It is essential for the optimal function of numerous enzymes that are involved in mitochondrial energy metabolism (Wikipedia). Cardiolipin biosynthesis occurs mainly in the mitochondria, but there also exists an alternative synthesis route for CDP-diacylglycerol that takes place in the endoplasmic reticulum. This second route may supplement this pathway. All membrane-localized enzymes are coloured dark green in the image. First, dihydroxyacetone phosphate (or glycerone phosphate) from glycolysis is used by the cytosolic enzyme glycerol-3-phosphate dehydrogenase [NAD(+)] to synthesize sn-glycerol 3-phosphate. Second, the mitochondrial outer membrane enzyme glycerol-3-phosphate acyltransferase esterifies an acyl-group to the sn-1 position of sn-glycerol 3-phosphate to form 1-acyl-sn-glycerol 3-phosphate (lysophosphatidic acid or LPA). Third, the enzyme 1-acyl-sn-glycerol-3-phosphate acyltransferase converts LPA into phosphatidic acid (PA or 1,2-diacyl-sn-glycerol 3-phosphate) by esterifying an acyl-group to the sn-2 position of the glycerol backbone. PA is then transferred to the inner mitochondrial membrane to continue cardiolipin synthesis. Fourth, magnesium-dependent phosphatidate cytidylyltransferase catalyzes the conversion of PA into CDP-diacylglycerol. Fifth, CDP-diacylglycerol--glycerol-3-phosphate 3-phosphatidyltransferase synthesizes phosphatidylglycerophosphate (PGP). Sixth, phosphatidylglycerophosphatase and protein-tyrosine phosphatase dephosphorylates PGP to form phosphatidylglycerol (PG). Last, cardiolipin synthase catalyzes the synthesis of cardiolipin by transferring a phosphatidyl group from a second CDP-diacylglycerol to PG. It requires a divalent metal cation cofactor.

## Proteins
Glycerol-3-phosphate dehydrogenase [NAD(+)], cytoplasmic (Gpd1, P13707); Glycerol-3-phosphate dehydrogenase [NAD(+)], cytoplasmic (Gpd1, Q5DTS5); 1-Acyl-sn-glycerol-3-phosphate acyltransferase epsilon (Agpat5, Q9D1E8); 1-acyl-sn-glycerol-3-phosphate acyltransferase epsilon (Agpat5, Q8CGN6); Phosphatidate cytidylyltransferase 2 (Cds2, Q99L43); Phosphatidate cytidylyltransferase 2 (Cds2, Q6NSU1); CDP-diacylglycerol--glycerol-3-phosphate 3-phosphatidyltransferase, mitochondrial (Pgs1, Q8BHF7); CDP-diacylglycerol--glycerol-3-phosphate 3-phosphatidyltransferase, mitochondrial (Pgs1, Q8R4R7); Phosphatidylglycerophosphatase and protein-tyrosine phosphatase 1 (Ptpmt1, Q66GT5); Phosphatidylglycerophosphatase and protein-tyrosine phosphatase 1 (Ptpmt1, Q9D622); Glycerol-3-phosphate acyltransferase; Cardiolipin synthase

## Genes in the diagram
Gpam, Crls1

## Metabolites
Anteisotridecanoyl-CoA; CDP-DG(a-13:0/i-21:0); CDP-DG(a-21:0/a-17:0); Coenzyme A; Cytidine monophosphate; Cytidine triphosphate; Dihydroxyacetone phosphate; Glycerol 3-phosphate; Hydrogen Ion; Isoheneicosanoyl-CoA; LysoPA(a-13:0/0:0); NAD; NADH; PA(a-13:0/i-21:0); PG(16:0/16:0); PGP(a-13:0/i-21:0); Phosphate; Pyrophosphate; Water

## Reactions among these elements
1. Dihydroxyacetone phosphate + NADH => Glycerol 3-phosphate + NAD; catalyst: Glycerol-3-phosphate dehydrogenase [NAD(+)], cytoplasmic (Gpd1)
2. Anteisotridecanoyl-CoA + Glycerol 3-phosphate => Coenzyme A + LysoPA(a-13:0/0:0); catalyst: Glycerol-3-phosphate acyltransferase
3. LysoPA(a-13:0/0:0) + Isoheneicosanoyl-CoA => PA(a-13:0/i-21:0) + Coenzyme A; catalyst: 1-Acyl-sn-glycerol-3-phosphate acyltransferase epsilon
4. Cytidine triphosphate + PA(a-13:0/i-21:0) => Pyrophosphate + CDP-DG(a-13:0/i-21:0); catalyst: Phosphatidate cytidylyltransferase 2
5. CDP-DG(a-13:0/i-21:0) + Glycerol 3-phosphate => PGP(a-13:0/i-21:0) + Cytidine monophosphate; catalyst: CDP-diacylglycerol--glycerol-3-phosphate 3-phosphatidyltransferase, mitochondrial

## References
PMID 3027100, PMID 3755721, PMID 3015943, PMID 1721057, PMID 16682971, PMID 16141072